One subsystem of iAK888 (pwendering/respiration_modelling), a genome-scale metabolic model of an organism or community that the file does not name: 14 reactions and 16 genes.

1. glucose-6-phosphate 1-dehydrogenase, EC 1.1.1.49
   beta-D-glucose-6-phosphate + NADP+ -> H+ + NADPH + D-glucono-delta-lactone-6-phosphate  (cytoplasm)
   Genes: SPLC1_S171200 and SPLC1_S171190

2. 6-phosphogluconolactonase (6pgl), EC 3.1.1.31
   H2O + D-glucono-delta-lactone-6-phosphate -> H+ + 6-phospho-D-gluconate  (cytoplasm)
   Genes: SPLC1_S260440

3. 6-phosphogluconate dehydrogenase, decarboxylating, EC 1.1.1.44
   NADP+ + 6-phospho-D-gluconate -> CO2 + NADPH + D-ribulose-5-phosphate  (cytoplasm)
   Genes: SPLC1_S590360

4. pentose-5-phosphate-3-epimerase, EC 5.1.3.1
   D-ribulose-5-phosphate <-> D-xylulose-5-phosphate  (cytoplasm)
   Genes: SPLC1_S511270

5. transketolase (r5p), EC 2.2.1.1
   D-xylulose-5-phosphate + D-ribose-5-phosphate <-> D-glyceraldehyde-3-phosphate + D-sedoheptulose-7-phosphate  (cytoplasm)
   Genes: SPLC1_S060670 or SPLC1_S041400 or SPLC1_S430310

6. transaldolase (g3p), EC 2.2.1.2
   D-glyceraldehyde-3-phosphate + D-sedoheptulose-7-phosphate <-> fructose-6-phosphate + D-erythrose-4-phosphate  (cytoplasm)
   Genes: SPLC1_S040080 or SPLC1_S060690

7. transketolase (f6p), EC 2.2.1.1
   fructose-6-phosphate + D-glyceraldehyde-3-phosphate <-> D-erythrose-4-phosphate + D-xylulose-5-phosphate  (cytoplasm)
   Genes: SPLC1_S060670 or SPLC1_S041400 or SPLC1_S430310

8. phosphoketolase, EC 4.1.2.9
   phosphate + D-xylulose-5-phosphate -> H2O + D-glyceraldehyde-3-phosphate + acetylphosphate  (cytoplasm)
   Genes: SPLC1_S271390

9. deoxyribose-phosphate aldolase, EC 4.1.2.4
   D-glyceraldehyde-3-phosphate + acetaldehyde <-> deoxyribose-5-phosphate  (cytoplasm)
   Genes: SPLC1_S200570

10. Deoxyribokinase, EC 2.7.1.15
   ADP + H+ + deoxyribose-5-phosphate <-> ATP + Deoxyribose  (cytoplasm)
   Genes: SPLC1_S500190 Closed in the default model.

11. ribose 5-phosphate isomerase A, EC 5.3.1.6
   D-ribose-5-phosphate <-> D-ribulose-5-phosphate  (cytoplasm)
   Genes: SPLC1_S081580

12. ribokinase, EC 2.7.1.15
   ATP + D-ribose -> ADP + H+ + D-ribose-5-phosphate  (cytoplasm)
   Genes: SPLC1_S500190

13. phosphoglucomutase (r1p), EC 5.4.2.2
   alpha-D-Ribose 1-phosphate <-> 2 H+ + D-ribose-5-phosphate  (cytoplasm)
   Genes: SPLC1_S541270

14. ribose-phosphate pyrophosphokinase, EC 2.7.6.1
   ATP + D-ribose-5-phosphate <-> H+ + 5-phosphoribosyl-1-pyrophosphate + AMP  (cytoplasm)
   Genes: SPLC1_S208290

Subsystem: Pentose phosphate pathway